AGORA2 Escherichia coli H494: Flavonoid, isoflavonoid, and polyphenol metabolism
Organism: Escherichia coli H494
23 reactions and 21 genes.

reaction | equation | compartment | EC | gene rule | PMID
S-Adenosyl-L-methionine:zymosterol C-methyltransferase | S-Adenosyl-L-methionine + zymosterol <=> S-Adenosyl-L-homocysteine + Fecosterol + H+ | cytosol | - | WP_000816232.1 or ESQG_RS10485 | -
S-Adenosyl-L-methionine: Cycloartenol Methyltransferase | S-Adenosyl-L-methionine + Cycloartenol <=> 24-Methylenecycloartanol + S-Adenosyl-L-homocysteine + H+ | cytosol | - | WP_000816232.1 or ESQG_RS10485 | -
S-Adenosyl-L-methionine:cytochrome-c-L-lysine N6-methyltransferase | Protein N6,N6-dimethyl-L-lysine + S-Adenosyl-L-methionine <=> Protein N6,N6,N6-trimethyl-L-lysine + S-Adenosyl-L-homocysteine | cytosol | - | ESQG_RS22000 | -
S-Adenosyl-L-methionine:calmodulin-L-lysine N6-methyltransferase | S-Adenosyl-L-methionine + Calmodulin L-lysine <=> S-Adenosyl-L-homocysteine + Calmodulin N6-methyl-L-lysine + H+ | cytosol | - | ESQG_RS22000 | -
S-adenosyl-L-methionine:16-methoxy-2,3-dihydro-3-hydroxytabersonine N-methyltransferase | 16-Methoxy-2,3-dihydro-3-hydroxytabersonine + S-Adenosyl-L-methionine <=> S-Adenosyl-L-homocysteine + Deacetoxyvindoline + H+ | cytosol | - | ESQG_RS17760 or WP_000805455.1 | -
S-Adenosyl-L-methionine:5,7,4-trihydroxyflavone 4-O-methyltransferase | S-Adenosyl-L-methionine + Apigenin <=> Acacetin + S-Adenosyl-L-homocysteine + H+ | cytosol | - | WP_000098911.1 or ESQG_RS19155 | -
hydroxycinnamoyl-CoA:anthocyanidin 3,5-diglucoside 5-O-glucoside-6-O-hydroxycinnamoyltransferase | Caffeoyl-CoA + Pelargonidin 3,5-di-beta-D-glucoside <=> CoA + H+ + Pelargonidin 3-glucoside 5-caffeoylglucoside | cytosol | - | ESQG_RS03890 | -
hydroxycinnamoyl-CoA:anthocyanidin 3,5-diglucoside 5-O-glucoside-6-O-hydroxycinnamoyltransferase | Caffeoyl-CoA + Delphinidin 3,5-diglucoside <=> CoA + Delphinidin 3-glucoside 5-caffoyl-glucoside + H+ | cytosol | - | ESQG_RS03890 | -
hydroxycinnamoyl-CoA:anthocyanidin 3,5-diglucoside 5-O-glucoside-6-O-hydroxycinnamoyltransferase | 4-coumaroyl-CoA(4-) + Pelargonidin 3,5-di-beta-D-glucoside <=> Pelargonidin 3-O-beta-D-glucoside 5-O-(6-coumaroyl-beta-D-glucoside) + CoA | cytosol | - | ESQG_RS03890 | -
hydroxycinnamoyl-CoA:anthocyanidin 3,5-diglucoside 5-O-glucoside-6-O-hydroxycinnamoyltransferase | 4-coumaroyl-CoA(4-) + Delphinidin 3,5-diglucoside <=> Delphinidin 3-O-beta-D-glucoside 5-O-(6-coumaroyl-beta-D-glucoside) + CoA | cytosol | - | ESQG_RS03890 | -
hydroxycinnamoyl-CoA:anthocyanidin 3,5-diglucoside 5-O-glucoside-6-O-hydroxycinnamoyltransferase | Caffeoyl-CoA + Cyanin <=> Cyanidin 3-glucoside 5-caffeoylglucoside + CoA + H+ | cytosol | - | ESQG_RS03890 | -
hydroxycinnamoyl-CoA:anthocyanidin 3,5-diglucoside 5-O-glucoside-6-O-hydroxycinnamoyltransferase | 4-coumaroyl-CoA(4-) + Cyanin <=> Cyanidin 3-O-beta-D-glucoside 5-O-(6-coumaroyl-beta-D-glucoside) + CoA | cytosol | - | ESQG_RS03890 | -
Kievitone-hydrate hydro-lyase | Kievitone hydrate <=> H2O + Kievitone | cytosol | - | ESQG_RS14085 | -
4-Methylumbelliferyl-acetate acylhydrolase | 4-Methylumbelliferyl acetate + H2O <=> Acetate + H+ + Hymecromone | cytosol | - | ESQG_RS07570 or WP_000801838.1 | -
Malonyl-CoA:anthranilate N-malonyltransferase | anthranilate + Malonyl-CoA <=> CoA + N-Malonylanthranilate | cytosol | - | WP_001186650.1 or ESQG_RS17910 | -
(R)-mandelate:NAD+ 2-oxidoreductase | NAD+ + (R)-Mandelate <=> Benzoylformate + H+ + NADH | cytosol | - | ESQG_RS05845 or WP_001289165.1 or WP_000799956.1 | -
quercetin:oxygen 2,3-oxidoreductase (decyclizing) | O2 + Quercetin <=> 2-Protocatechoylphloroglucinolcarboxylate + carbon monoxide | cytosol | - | WP_000639811.1 | -
(R)-(+)-Citronellal:NAD+ Oxidoreductase | H2O + NAD+ + (R)-(+)-Citronellal <=> Citronellate + 2 H+ + NADH | cytosol | - | WP_000799956.1 or ESQG_RS05845 or WP_001289165.1 | -
(S)-(-)-Citronellal:NAD+ Oxidoreductase | H2O + NAD+ + (S)-3,7-Dimethyloct-6-enal <=> Citronellate + 2 H+ + NADH | cytosol | - | WP_000799956.1 or WP_001289165.1 or ESQG_RS05845 | -
thiomorpholine-3-carboxylate:NADP+ 5,6-oxidoreductase | NADP+ + Thiomorpholine 3-carboxylate <=> 3,4-Dehydrothiomorpholine-3-carboxylate + H+ + NADPH | cytosol | - | WP_001028095.1 or ESQG_RS12505 | -
thiomorpholine-3-carboxylate:NAD+ 5,6-oxidoreductase | NAD+ + Thiomorpholine 3-carboxylate <=> 3,4-Dehydrothiomorpholine-3-carboxylate + H+ + NADH | cytosol | - | WP_001028095.1 or ESQG_RS12505 | -
violaxanthin-neoxanthin isomerase (epoxide-opening) | Violaxanthin <=> Neoxanthin | cytosol | - | ESQG_RS11380 or ESQG_RS17075 | -
violaxanthin-neoxanthin isomerase (epoxide-opening) | 9-cis-Neoxanthin <=> 9-cis-Violaxanthin | cytosol | - | ESQG_RS11380 or ESQG_RS17075 | -

Genes: WP_000816232.1, ESQG_RS10485, ESQG_RS22000, ESQG_RS03890, ESQG_RS14085, ESQG_RS07570, WP_000801838.1, WP_001186650.1, ESQG_RS17910, ESQG_RS17760, WP_000805455.1, ESQG_RS05845, WP_001289165.1, WP_000799956.1, WP_000639811.1, WP_000098911.1, ESQG_RS19155, WP_001028095.1, ESQG_RS12505, ESQG_RS11380, ESQG_RS17075